modelSCE_PH20 (edkerk/pcSecYeastSpecies): Transport (part 1 of 40)
Organism: Saccharomyces cerevisiae S288C
9745 reactions and 290 genes.
The model file names no subsystems; reactions are grouped by the subsystem or pathway that their identifiers have in BiGG, VMH, KEGG or MetaCyc, so a group may be only a fragment of its pathway.

1. 1,3-beta-glucan synthase
   UDP-D-glucose [cytoplasm] => H+ [cytoplasm] + (1->3)-beta-D-glucan [cell envelope] + UDP [cytoplasm]
   Genes: GSC2

2. (1->3)-beta-D-glucan transport
   (1->3)-beta-D-glucan [cell envelope] <=> (1->3)-beta-D-glucan [cytoplasm]

3. carbohydrate pseudoreaction
   0.748515 (1->3)-beta-D-glucan [cell envelope] + 0.250092 (1->6)-beta-D-glucan [cell envelope] + 0.138276 trehalose [cytoplasm] + 0.361415 glycogen [cytoplasm] + 0.71094 mannan [cytoplasm] => carbohydrate [cytoplasm]

4. 1,3-beta-glucan synthase
   UDP-D-glucose [cytoplasm] => H+ [cytoplasm] + (1->3)-beta-D-glucan [cell envelope] + UDP [cytoplasm]
   Genes: FKS3

5. 1,3-beta-glucan synthase
   UDP-D-glucose [cytoplasm] => H+ [cytoplasm] + (1->3)-beta-D-glucan [cell envelope] + UDP [cytoplasm]
   Genes: FKS1 and ELO2

6. 1,6-beta-glucan synthase
   UDP-D-glucose [cytoplasm] => H+ [cytoplasm] + UDP [cytoplasm] + (1->6)-beta-D-glucan [cell envelope]
   Genes: SKN1

7. 1,6-beta-glucan synthase
   UDP-D-glucose [cytoplasm] => H+ [cytoplasm] + UDP [cytoplasm] + (1->6)-beta-D-glucan [cell envelope]
   Genes: KRE6

8. ATP synthase
   3 H+ [cytoplasm] + phosphate [mitochondrion] + ADP [mitochondrion] => 2 H+ [mitochondrion] + H2O [mitochondrion] + ATP [mitochondrion]
   Genes: ATP8 and ATP6 and OLI1 and ATP1 and ATP3 and ATP16 and ATP5 and TIM11 and ATP17 and ATP2 and ATP7 and ATP14 and ATP18 and ATP4 and ATP15

9. ATP synthase
   3 H+ [cytoplasm] + phosphate [mitochondrion] + ADP [mitochondrion] => 2 H+ [mitochondrion] + H2O [mitochondrion] + ATP [mitochondrion]
   Genes: ATP8 and ATP6 and OLI1 and ATP1 and ATP3 and ATP16 and ATP5 and ATP17 and ATP2 and ATP7 and ATP14 and ATP18 and ATP4 and ATP15 and ATP20

10. ATP synthase
   3 H+ [cytoplasm] + phosphate [mitochondrion] + ADP [mitochondrion] => 2 H+ [mitochondrion] + H2O [mitochondrion] + ATP [mitochondrion]
   Genes: ATP8 and ATP6 and OLI1 and ATP1 and ATP3 and ATP16 and ATP5 and TIM11 and ATP17 and ATP2 and ATP7 and ATP14 and ATP18 and ATP4 and ATP15 and ATP12 and ATP10 and ATP11 and ATP19 and VMA9

11. ATPase, cytosolic
   H2O [cytoplasm] + ATP [cytoplasm] => phosphate [cytoplasm] + ADP [cytoplasm] + H+ [extracellular]
   Genes: PMP1 and PMP2 and PMA1

12. ATPase, cytosolic
   H2O [cytoplasm] + ATP [cytoplasm] => phosphate [cytoplasm] + ADP [cytoplasm] + H+ [extracellular]
   Genes: PMP1 and PMP2 and PMA2

13. ATPase, cytosolic
   H2O [cytoplasm] + ATP [cytoplasm] => phosphate [cytoplasm] + ADP [cytoplasm] + H+ [extracellular]
   Genes: YND1

14. chitin deacetylase
   H2O [cytoplasm] + chitin [cytoplasm] => H+ [cytoplasm] + acetate [cytoplasm] + chitosan [cell envelope]
   Genes: CDA1

15. acetate transport
   acetate [cytoplasm] => acetate [extracellular]
   Genes: ADY2

16. acetate transport
   acetate [extracellular] => acetate [cytoplasm]
   Genes: ADY2

17. acetate transport
   acetate [cytoplasm] <=> acetate [nucleus]

18. acetate transport
   acetate [cytoplasm] <=> acetate [endoplasmic reticulum]

19. chitin deacetylase
   H2O [cytoplasm] + chitin [cytoplasm] => H+ [cytoplasm] + acetate [cytoplasm] + chitosan [cell envelope]
   Genes: CDA2

20. NADH dehydrogenase, cytosolic/mitochondrial
   H+ [cytoplasm] + NADH [cytoplasm] + ubiquinone-6 [mitochondrion] => NAD [cytoplasm] + ubiquinol-6 [mitochondrion]
   Genes: NDE2

21. NADH dehydrogenase, cytosolic/mitochondrial
   H+ [cytoplasm] + NADH [cytoplasm] + ubiquinone-6 [mitochondrion] => NAD [cytoplasm] + ubiquinol-6 [mitochondrion]
   Genes: NDE1

22. taurcholate via ABC system
   H2O [cytoplasm] + ATP [cytoplasm] + taurocholic acid [cytoplasm] => H+ [cytoplasm] + phosphate [cytoplasm] + ADP [cytoplasm] + taurocholic acid [vacuole]
   Genes: YBT1

23. V-ATPase, Golgi
   H+ [cytoplasm] + H2O [cytoplasm] + ATP [cytoplasm] => phosphate [cytoplasm] + ADP [cytoplasm] + 2 H+ [Golgi]
   Genes: VMA2 and VMA1 and VMA3 and VMA8 and VMA7 and VMA16 and VMA10 and VMA5 and VMA6 and STV1 and VMA4 and VMA11 and VMA13

24. V-ATPase, vacuole
   H+ [cytoplasm] + H2O [cytoplasm] + ATP [cytoplasm] => phosphate [cytoplasm] + ADP [cytoplasm] + 2 H+ [vacuole]
   Genes: VMA2 and VMA1 and VMA3 and VMA8 and VMA7 and VMA16 and VMA10 and VMA5 and VMA6 and VPH1 and VMA4 and VMA11 and VMA13

25. (R)-mevalonate transport
   (R)-mevalonate [extracellular] <=> (R)-mevalonate [cytoplasm]

26. (R,R)-butanediol transport
   (R,R)-2,3-butanediol [cytoplasm] <=> (R,R)-2,3-butanediol [extracellular]

27. 2-methylbutyl transport
   2-methylbutyl acetate [cytoplasm] => 2-methylbutyl acetate [extracellular]

28. 3-hexaprenyl-4,5-dihydroxybenzoate transport
   3-hexaprenyl-4,5-dihydroxybenzoic acid [cytoplasm] <=> 3-hexaprenyl-4,5-dihydroxybenzoic acid [mitochondrion]

29. 4-aminobutyrate transport
   H+ [extracellular] + gamma-aminobutyrate [extracellular] => H+ [cytoplasm] + gamma-aminobutyrate [cytoplasm]
   Genes: UGA4

30. 4-aminobutyrate transport
   gamma-aminobutyrate [cytoplasm] <=> gamma-aminobutyrate [mitochondrion]

31. 4-aminobutyrate transport
   H+ [extracellular] + gamma-aminobutyrate [extracellular] => H+ [cytoplasm] + gamma-aminobutyrate [cytoplasm]
   Genes: PUT4

32. 5-aminolevulinate transport
   H+ [extracellular] + 5-aminolevulinate [extracellular] => H+ [cytoplasm] + 5-aminolevulinate [cytoplasm]
   Genes: UGA4

33. 5-aminolevulinate transport
   5-aminolevulinate [cytoplasm] <=> 5-aminolevulinate [mitochondrion]

34. 5-formyltetrahydrofolic acid transport
   5-formyltetrahydrofolic acid [extracellular] <=> 5-formyltetrahydrofolic acid [cytoplasm]

35. acetic ester transport
   ethyl acetate [cytoplasm] => ethyl acetate [extracellular]

36. adenine transport
   H+ [extracellular] + adenine [extracellular] => H+ [cytoplasm] + adenine [cytoplasm]
   Genes: FCY2

37. adenine transport
   adenine [cytoplasm] <=> adenine [mitochondrion]

38. adenine transport
   H+ [extracellular] + adenine [extracellular] => H+ [cytoplasm] + adenine [cytoplasm]
   Genes: FCY21

39. adenine transport
   H+ [extracellular] + adenine [extracellular] => H+ [cytoplasm] + adenine [cytoplasm]
   Genes: FCY22

40. adenine transport
   H+ [extracellular] + adenine [extracellular] => H+ [cytoplasm] + adenine [cytoplasm]
   Genes: TPN1

41. adenosine transport
   H+ [extracellular] + adenosine [extracellular] => H+ [cytoplasm] + adenosine [cytoplasm]
   Genes: FUN26

42. ADP/ATP transporter
   ATP [mitochondrion] + ADP [cytoplasm] => ATP [cytoplasm] + ADP [mitochondrion]
   Genes: PET9

43. ADP/ATP transporter
   ATP [cytoplasm] + ADP [mitochondrion] => ATP [mitochondrion] + ADP [cytoplasm]
   Genes: PET9

44. ADP/ATP transporter
   ATP [mitochondrion] + ADP [cytoplasm] => ATP [cytoplasm] + ADP [mitochondrion]
   Genes: AAC3

45. ADP/ATP transporter
   ATP [cytoplasm] + ADP [mitochondrion] => ATP [mitochondrion] + ADP [cytoplasm]
   Genes: AAC3

46. ADP/ATP transporter
   ATP [mitochondrion] + ADP [cytoplasm] => ATP [cytoplasm] + ADP [mitochondrion]
   Genes: AAC1

47. ADP/ATP transporter
   ATP [cytoplasm] + ADP [mitochondrion] => ATP [mitochondrion] + ADP [cytoplasm]
   Genes: AAC1

48. ADP/ATP transporter
   H+ [peroxisome] + ATP [cytoplasm] + ADP [peroxisome] => H+ [cytoplasm] + ADP [cytoplasm] + ATP [peroxisome]
   Genes: ANT1

49. allantoate uniport
   allantoate [extracellular] => allantoate [cytoplasm]
   Genes: DAL5

50. allantoin uniport
   allantoin [extracellular] => allantoin [cytoplasm]
   Genes: DAL4

51. ammonia transport
   ammonium [extracellular] => ammonium [cytoplasm]
   Genes: ATO3

52. ammonia transport
   ammonium [cytoplasm] => ammonium [extracellular]
   Genes: ATO3

53. ammonia transport
   ammonium [extracellular] => ammonium [cytoplasm]
   Genes: MEP1

54. ammonia transport
   ammonium [cytoplasm] => ammonium [extracellular]
   Genes: MEP1

55. ammonia transport
   ammonium [extracellular] => ammonium [cytoplasm]
   Genes: MEP2

56. ammonia transport
   ammonium [cytoplasm] => ammonium [extracellular]
   Genes: MEP2

57. ammonia transport
   ammonium [extracellular] => ammonium [cytoplasm]
   Genes: MEP3

58. ammonia transport
   ammonium [cytoplasm] => ammonium [extracellular]
   Genes: MEP3

59. AMP/ATP transporter
   H+ [peroxisome] + ATP [cytoplasm] + AMP [peroxisome] => H+ [cytoplasm] + AMP [cytoplasm] + ATP [peroxisome]
   Genes: ANT1

60. biotin uptake
   H+ [extracellular] + biotin [extracellular] => H+ [cytoplasm] + biotin [cytoplasm]
   Genes: VHT1

61. ceramide-2' (sphinganine:n-C24:0OH) transport
   ceramide-2' (C24) [endoplasmic reticulum] <=> ceramide-2' (C24) [Golgi]

62. IPC synthase (PI (1-16:0, 2-16:1) ceramide-2' (C24))
   ceramide-2' (C24) [Golgi] + 1-phosphatidyl-1D-myo-inositol (1-16:0, 2-16:1) [Golgi membrane] => inositol-P-ceramide B' (C24) [Golgi] + diglyceride (1-16:0, 2-16:1) [Golgi membrane]
   Genes: KEI1 and AUR1

63. inositol-P-ceramide B' (C24) [Golgi] SLIME rxn
   inositol-P-ceramide B' (C24) [Golgi] => 0.910264 inositol-P-ceramide backbone [Golgi] + 0.284483 C18:0 chain [cytoplasm] + 0.368644 C24:0 chain [cytoplasm]

64. inositol-P-ceramide transport
   inositol-P-ceramide backbone [Golgi] => inositol-P-ceramide backbone [cytoplasm]

65. IPC transport
   inositol-P-ceramide B' (C24) [Golgi] <=> inositol-P-ceramide B' (C24) [endoplasmic reticulum]

66. diglyceride (1-16:0, 2-16:1) transport, ER membrane-Golgi membrane
   diglyceride (1-16:0, 2-16:1) [endoplasmic reticulum membrane] <=> diglyceride (1-16:0, 2-16:1) [Golgi membrane]

67. IPC synthase (PI (1-16:1, 2-16:1) ceramide-2' (C24))
   ceramide-2' (C24) [Golgi] + 1-phosphatidyl-1D-myo-inositol (1-16:1, 2-16:1) [Golgi membrane] => inositol-P-ceramide B' (C24) [Golgi] + diglyceride (1-16:1, 2-16:1) [Golgi membrane]
   Genes: KEI1 and AUR1

68. diglyceride (1-16:1, 2-16:1) transport, ER membrane-Golgi membrane
   diglyceride (1-16:1, 2-16:1) [endoplasmic reticulum membrane] <=> diglyceride (1-16:1, 2-16:1) [Golgi membrane]

69. IPC synthase (PI (1-18:0, 2-16:1) ceramide-2' (C24))
   ceramide-2' (C24) [Golgi] + 1-phosphatidyl-1D-myo-inositol (1-18:0, 2-16:1) [Golgi membrane] => inositol-P-ceramide B' (C24) [Golgi] + diglyceride (1-18:0, 2-16:1) [Golgi membrane]
   Genes: KEI1 and AUR1

70. diglyceride (1-18:0, 2-16:1) transport, ER membrane-Golgi membrane
   diglyceride (1-18:0, 2-16:1) [endoplasmic reticulum membrane] <=> diglyceride (1-18:0, 2-16:1) [Golgi membrane]

71. IPC synthase (PI (1-18:1, 2-16:1) ceramide-2' (C24))
   ceramide-2' (C24) [Golgi] + 1-phosphatidyl-1D-myo-inositol (1-18:1, 2-16:1) [Golgi membrane] => inositol-P-ceramide B' (C24) [Golgi] + diglyceride (1-18:1, 2-16:1) [Golgi membrane]
   Genes: KEI1 and AUR1

72. diglyceride (1-18:1, 2-16:1) transport, ER membrane-Golgi membrane
   diglyceride (1-18:1, 2-16:1) [endoplasmic reticulum membrane] <=> diglyceride (1-18:1, 2-16:1) [Golgi membrane]

73. IPC synthase (PI (1-16:0, 2-18:1) ceramide-2' (C24))
   ceramide-2' (C24) [Golgi] + 1-phosphatidyl-1D-myo-inositol (1-16:0, 2-18:1) [Golgi membrane] => inositol-P-ceramide B' (C24) [Golgi] + diglyceride (1-16:0, 2-18:1) [Golgi membrane]
   Genes: KEI1 and AUR1

74. diglyceride (1-16:0, 2-18:1) transport, ER membrane-Golgi membrane
   diglyceride (1-16:0, 2-18:1) [endoplasmic reticulum membrane] <=> diglyceride (1-16:0, 2-18:1) [Golgi membrane]

75. IPC synthase (PI (1-16:1, 2-18:1) ceramide-2' (C24))
   ceramide-2' (C24) [Golgi] + 1-phosphatidyl-1D-myo-inositol (1-16:1, 2-18:1) [Golgi membrane] => inositol-P-ceramide B' (C24) [Golgi] + diglyceride (1-16:1, 2-18:1) [Golgi membrane]
   Genes: KEI1 and AUR1

76. diglyceride (1-16:1, 2-18:1) transport, ER membrane-Golgi membrane
   diglyceride (1-16:1, 2-18:1) [endoplasmic reticulum membrane] <=> diglyceride (1-16:1, 2-18:1) [Golgi membrane]

77. IPC synthase (PI (1-18:0, 2-18:1) ceramide-2' (C24))
   ceramide-2' (C24) [Golgi] + 1-phosphatidyl-1D-myo-inositol (1-18:0, 2-18:1) [Golgi membrane] => inositol-P-ceramide B' (C24) [Golgi] + diglyceride (1-18:0, 2-18:1) [Golgi membrane]
   Genes: KEI1 and AUR1

78. diglyceride (1-18:0, 2-18:1) transport, ER membrane-Golgi membrane
   diglyceride (1-18:0, 2-18:1) [endoplasmic reticulum membrane] <=> diglyceride (1-18:0, 2-18:1) [Golgi membrane]

79. IPC synthase (PI (1-18:1, 2-18:1) ceramide-2' (C24))
   ceramide-2' (C24) [Golgi] + 1-phosphatidyl-1D-myo-inositol (1-18:1, 2-18:1) [Golgi membrane] => inositol-P-ceramide B' (C24) [Golgi] + diglyceride (1-18:1, 2-18:1) [Golgi membrane]
   Genes: KEI1 and AUR1

80. diglyceride (1-18:1, 2-18:1) transport, ER membrane-Golgi membrane
   diglyceride (1-18:1, 2-18:1) [endoplasmic reticulum membrane] <=> diglyceride (1-18:1, 2-18:1) [Golgi membrane]

81. ceramide-2' (C24) [Golgi] SLIME rxn
   ceramide-2' (C24) [Golgi] => 0.284483 C18:0 chain [cytoplasm] + 0.368644 C24:0 chain [cytoplasm] + 0.668141 ceramide backbone [Golgi]

82. ceramide transport
   ceramide backbone [Golgi] => ceramide backbone [cytoplasm]

83. ceramide-2' (sphinganine:n-C26:0OH) transport
   ceramide-2' (C26) [endoplasmic reticulum] <=> ceramide-2' (C26) [Golgi]

84. IPC synthase (PI (1-16:0, 2-16:1) ceramide-2' (C26))
   ceramide-2' (C26) [Golgi] + 1-phosphatidyl-1D-myo-inositol (1-16:0, 2-16:1) [Golgi membrane] => inositol-P-ceramide B' (C26) [Golgi] + diglyceride (1-16:0, 2-16:1) [Golgi membrane]
   Genes: KEI1 and AUR1

85. inositol-P-ceramide B' (C26) [Golgi] SLIME rxn
   inositol-P-ceramide B' (C26) [Golgi] => 0.938317 inositol-P-ceramide backbone [Golgi] + 0.284483 C18:0 chain [cytoplasm] + 0.396698 C26:0 chain [cytoplasm]

86. IPC transport
   inositol-P-ceramide B' (C26) [Golgi] <=> inositol-P-ceramide B' (C26) [endoplasmic reticulum]

87. IPC synthase (PI (1-16:1, 2-16:1) ceramide-2' (C26))
   ceramide-2' (C26) [Golgi] + 1-phosphatidyl-1D-myo-inositol (1-16:1, 2-16:1) [Golgi membrane] => inositol-P-ceramide B' (C26) [Golgi] + diglyceride (1-16:1, 2-16:1) [Golgi membrane]
   Genes: KEI1 and AUR1

88. IPC synthase (PI (1-18:0, 2-16:1) ceramide-2' (C26))
   ceramide-2' (C26) [Golgi] + 1-phosphatidyl-1D-myo-inositol (1-18:0, 2-16:1) [Golgi membrane] => inositol-P-ceramide B' (C26) [Golgi] + diglyceride (1-18:0, 2-16:1) [Golgi membrane]
   Genes: KEI1 and AUR1

89. IPC synthase (PI (1-18:1, 2-16:1) ceramide-2' (C26))
   ceramide-2' (C26) [Golgi] + 1-phosphatidyl-1D-myo-inositol (1-18:1, 2-16:1) [Golgi membrane] => inositol-P-ceramide B' (C26) [Golgi] + diglyceride (1-18:1, 2-16:1) [Golgi membrane]
   Genes: KEI1 and AUR1

90. IPC synthase (PI (1-16:0, 2-18:1) ceramide-2' (C26))
   ceramide-2' (C26) [Golgi] + 1-phosphatidyl-1D-myo-inositol (1-16:0, 2-18:1) [Golgi membrane] => inositol-P-ceramide B' (C26) [Golgi] + diglyceride (1-16:0, 2-18:1) [Golgi membrane]
   Genes: KEI1 and AUR1

91. IPC synthase (PI (1-16:1, 2-18:1) ceramide-2' (C26))
   ceramide-2' (C26) [Golgi] + 1-phosphatidyl-1D-myo-inositol (1-16:1, 2-18:1) [Golgi membrane] => inositol-P-ceramide B' (C26) [Golgi] + diglyceride (1-16:1, 2-18:1) [Golgi membrane]
   Genes: KEI1 and AUR1

92. IPC synthase (PI (1-18:0, 2-18:1) ceramide-2' (C26))
   ceramide-2' (C26) [Golgi] + 1-phosphatidyl-1D-myo-inositol (1-18:0, 2-18:1) [Golgi membrane] => inositol-P-ceramide B' (C26) [Golgi] + diglyceride (1-18:0, 2-18:1) [Golgi membrane]
   Genes: KEI1 and AUR1

93. IPC synthase (PI (1-18:1, 2-18:1) ceramide-2' (C26))
   ceramide-2' (C26) [Golgi] + 1-phosphatidyl-1D-myo-inositol (1-18:1, 2-18:1) [Golgi membrane] => inositol-P-ceramide B' (C26) [Golgi] + diglyceride (1-18:1, 2-18:1) [Golgi membrane]
   Genes: KEI1 and AUR1

94. ceramide-2' (C26) [Golgi] SLIME rxn
   ceramide-2' (C26) [Golgi] => 0.284483 C18:0 chain [cytoplasm] + 0.396698 C26:0 chain [cytoplasm] + 0.696195 ceramide backbone [Golgi]

95. ceramide-3 (Phytosphingosine:n-C24:0OH) transport
   ceramide-3 (C24) [endoplasmic reticulum] <=> ceramide-3 (C24) [Golgi]

96. IPC synthase (PI (1-16:0, 2-16:1) ceramide-3 (C24))
   ceramide-3 (C24) [Golgi] + 1-phosphatidyl-1D-myo-inositol (1-16:0, 2-16:1) [Golgi membrane] => inositol-P-ceramide C (C24) [Golgi] + diglyceride (1-16:0, 2-16:1) [Golgi membrane]
   Genes: KEI1 and AUR1

97. inositol-P-ceramide C (C24) [Golgi] SLIME rxn
   inositol-P-ceramide C (C24) [Golgi] => 0.926263 inositol-P-ceramide backbone [Golgi] + 0.284483 C18:0 chain [cytoplasm] + 0.368644 C24:0 chain [cytoplasm]

98. IPC transport
   inositol-P-ceramide C (C24) [Golgi] <=> inositol-P-ceramide C (C24) [endoplasmic reticulum]

99. IPC synthase (PI (1-16:1, 2-16:1) ceramide-3 (C24))
   ceramide-3 (C24) [Golgi] + 1-phosphatidyl-1D-myo-inositol (1-16:1, 2-16:1) [Golgi membrane] => inositol-P-ceramide C (C24) [Golgi] + diglyceride (1-16:1, 2-16:1) [Golgi membrane]
   Genes: KEI1 and AUR1

100. IPC synthase (PI (1-18:0, 2-16:1) ceramide-3 (C24))
   ceramide-3 (C24) [Golgi] + 1-phosphatidyl-1D-myo-inositol (1-18:0, 2-16:1) [Golgi membrane] => inositol-P-ceramide C (C24) [Golgi] + diglyceride (1-18:0, 2-16:1) [Golgi membrane]
   Genes: KEI1 and AUR1

101. IPC synthase (PI (1-18:1, 2-16:1) ceramide-3 (C24))
   ceramide-3 (C24) [Golgi] + 1-phosphatidyl-1D-myo-inositol (1-18:1, 2-16:1) [Golgi membrane] => inositol-P-ceramide C (C24) [Golgi] + diglyceride (1-18:1, 2-16:1) [Golgi membrane]
   Genes: KEI1 and AUR1

102. IPC synthase (PI (1-16:0, 2-18:1) ceramide-3 (C24))
   ceramide-3 (C24) [Golgi] + 1-phosphatidyl-1D-myo-inositol (1-16:0, 2-18:1) [Golgi membrane] => inositol-P-ceramide C (C24) [Golgi] + diglyceride (1-16:0, 2-18:1) [Golgi membrane]
   Genes: KEI1 and AUR1

103. IPC synthase (PI (1-16:1, 2-18:1) ceramide-3 (C24))
   ceramide-3 (C24) [Golgi] + 1-phosphatidyl-1D-myo-inositol (1-16:1, 2-18:1) [Golgi membrane] => inositol-P-ceramide C (C24) [Golgi] + diglyceride (1-16:1, 2-18:1) [Golgi membrane]
   Genes: KEI1 and AUR1

104. IPC synthase (PI (1-18:0, 2-18:1) ceramide-3 (C24))
   ceramide-3 (C24) [Golgi] + 1-phosphatidyl-1D-myo-inositol (1-18:0, 2-18:1) [Golgi membrane] => inositol-P-ceramide C (C24) [Golgi] + diglyceride (1-18:0, 2-18:1) [Golgi membrane]
   Genes: KEI1 and AUR1

105. IPC synthase (PI (1-18:1, 2-18:1) ceramide-3 (C24))
   ceramide-3 (C24) [Golgi] + 1-phosphatidyl-1D-myo-inositol (1-18:1, 2-18:1) [Golgi membrane] => inositol-P-ceramide C (C24) [Golgi] + diglyceride (1-18:1, 2-18:1) [Golgi membrane]
   Genes: KEI1 and AUR1

106. ceramide-3 (C24) [Golgi] SLIME rxn
   ceramide-3 (C24) [Golgi] => 0.284483 C18:0 chain [cytoplasm] + 0.368644 C24:0 chain [cytoplasm] + 0.684141 ceramide backbone [Golgi]

107. ceramide-3 (Phytosphingosine:n-C26:0OH) transport
   ceramide-3 (C26) [endoplasmic reticulum] <=> ceramide-3 (C26) [Golgi]

108. IPC synthase (PI (1-16:0, 2-16:1) ceramide-3 (C26))
   ceramide-3 (C26) [Golgi] + 1-phosphatidyl-1D-myo-inositol (1-16:0, 2-16:1) [Golgi membrane] => inositol-P-ceramide C (C26) [Golgi] + diglyceride (1-16:0, 2-16:1) [Golgi membrane]
   Genes: KEI1 and AUR1

109. inositol-P-ceramide C (C26) [Golgi] SLIME rxn
   inositol-P-ceramide C (C26) [Golgi] => 0.954317 inositol-P-ceramide backbone [Golgi] + 0.284483 C18:0 chain [cytoplasm] + 0.396698 C26:0 chain [cytoplasm]

110. IPC transport
   inositol-P-ceramide C (C26) [Golgi] <=> inositol-P-ceramide C (C26) [endoplasmic reticulum]

111. IPC synthase (PI (1-16:1, 2-16:1) ceramide-3 (C26))
   ceramide-3 (C26) [Golgi] + 1-phosphatidyl-1D-myo-inositol (1-16:1, 2-16:1) [Golgi membrane] => inositol-P-ceramide C (C26) [Golgi] + diglyceride (1-16:1, 2-16:1) [Golgi membrane]
   Genes: KEI1 and AUR1

112. IPC synthase (PI (1-18:0, 2-16:1) ceramide-3 (C26))
   ceramide-3 (C26) [Golgi] + 1-phosphatidyl-1D-myo-inositol (1-18:0, 2-16:1) [Golgi membrane] => inositol-P-ceramide C (C26) [Golgi] + diglyceride (1-18:0, 2-16:1) [Golgi membrane]
   Genes: KEI1 and AUR1

113. IPC synthase (PI (1-18:1, 2-16:1) ceramide-3 (C26))
   ceramide-3 (C26) [Golgi] + 1-phosphatidyl-1D-myo-inositol (1-18:1, 2-16:1) [Golgi membrane] => inositol-P-ceramide C (C26) [Golgi] + diglyceride (1-18:1, 2-16:1) [Golgi membrane]
   Genes: KEI1 and AUR1

114. IPC synthase (PI (1-16:0, 2-18:1) ceramide-3 (C26))
   ceramide-3 (C26) [Golgi] + 1-phosphatidyl-1D-myo-inositol (1-16:0, 2-18:1) [Golgi membrane] => inositol-P-ceramide C (C26) [Golgi] + diglyceride (1-16:0, 2-18:1) [Golgi membrane]
   Genes: KEI1 and AUR1

115. IPC synthase (PI (1-16:1, 2-18:1) ceramide-3 (C26))
   ceramide-3 (C26) [Golgi] + 1-phosphatidyl-1D-myo-inositol (1-16:1, 2-18:1) [Golgi membrane] => inositol-P-ceramide C (C26) [Golgi] + diglyceride (1-16:1, 2-18:1) [Golgi membrane]
   Genes: KEI1 and AUR1

116. IPC synthase (PI (1-18:0, 2-18:1) ceramide-3 (C26))
   ceramide-3 (C26) [Golgi] + 1-phosphatidyl-1D-myo-inositol (1-18:0, 2-18:1) [Golgi membrane] => inositol-P-ceramide C (C26) [Golgi] + diglyceride (1-18:0, 2-18:1) [Golgi membrane]
   Genes: KEI1 and AUR1

117. IPC synthase (PI (1-18:1, 2-18:1) ceramide-3 (C26))
   ceramide-3 (C26) [Golgi] + 1-phosphatidyl-1D-myo-inositol (1-18:1, 2-18:1) [Golgi membrane] => inositol-P-ceramide C (C26) [Golgi] + diglyceride (1-18:1, 2-18:1) [Golgi membrane]
   Genes: KEI1 and AUR1

118. ceramide-3 (C26) [Golgi] SLIME rxn
   ceramide-3 (C26) [Golgi] => 0.284483 C18:0 chain [cytoplasm] + 0.396698 C26:0 chain [cytoplasm] + 0.712194 ceramide backbone [Golgi]

119. coenzyme A transport
   CoA [cytoplasm] => CoA [mitochondrion]
   Genes: LEU5

120. cytidine transport
   H+ [extracellular] + cytidine [extracellular] => H+ [cytoplasm] + cytidine [cytoplasm]
   Genes: FUN26

121. cytosine transport
   H+ [extracellular] + cytosine [extracellular] => H+ [cytoplasm] + cytosine [cytoplasm]
   Genes: FCY2

122. cytosine transport
   H+ [extracellular] + cytosine [extracellular] => H+ [cytoplasm] + cytosine [cytoplasm]
   Genes: FCY21

123. cytosine transport
   H+ [extracellular] + cytosine [extracellular] => H+ [cytoplasm] + cytosine [cytoplasm]
   Genes: FCY22

124. cytosine transport
   H+ [extracellular] + cytosine [extracellular] => H+ [cytoplasm] + cytosine [cytoplasm]
   Genes: TPN1

125. D-fructose transport
   H+ [extracellular] + D-fructose [extracellular] => H+ [cytoplasm] + D-fructose [cytoplasm]
   Genes: HXT15

126. Probable metabolite transport protein YBR241C
   D-fructose [cytoplasm] => D-fructose [vacuole]
   Genes: VVS1

127. Probable metabolite transport protein YBR241C
   D-fructose [vacuole] => D-fructose [cytoplasm]
   Genes: VVS1

128. Probable metabolite transport protein YBR241C
   D-fructose [cytoplasm] => D-fructose [vacuole]
   Genes: VPS73

129. Probable metabolite transport protein YBR241C
   D-fructose [vacuole] => D-fructose [cytoplasm]
   Genes: VPS73

130. D-fructose transport
   H+ [extracellular] + D-fructose [extracellular] => H+ [cytoplasm] + D-fructose [cytoplasm]
   Genes: HXT8

131. D-fructose transport
   H+ [extracellular] + D-fructose [extracellular] => H+ [cytoplasm] + D-fructose [cytoplasm]
   Genes: HXT9

132. D-fructose transport
   H+ [extracellular] + D-fructose [extracellular] => H+ [cytoplasm] + D-fructose [cytoplasm]
   Genes: HXT16

133. D-fructose transport
   H+ [extracellular] + D-fructose [extracellular] => H+ [cytoplasm] + D-fructose [cytoplasm]
   Genes: HXT2

134. D-fructose transport
   H+ [extracellular] + D-fructose [extracellular] => H+ [cytoplasm] + D-fructose [cytoplasm]
   Genes: HXT17

135. D-fructose transport
   H+ [extracellular] + D-fructose [extracellular] => H+ [cytoplasm] + D-fructose [cytoplasm]
   Genes: HXT11

136. D-fructose transport
   H+ [extracellular] + D-fructose [extracellular] => H+ [cytoplasm] + D-fructose [cytoplasm]
   Genes: HXT7

137. D-fructose transport
   H+ [extracellular] + D-fructose [extracellular] => H+ [cytoplasm] + D-fructose [cytoplasm]
   Genes: HXT6

138. D-fructose transport
   H+ [extracellular] + D-fructose [extracellular] => H+ [cytoplasm] + D-fructose [cytoplasm]
   Genes: HXT3

139. D-fructose transport
   H+ [extracellular] + D-fructose [extracellular] => H+ [cytoplasm] + D-fructose [cytoplasm]
   Genes: HXT13

140. D-fructose transport
   H+ [extracellular] + D-fructose [extracellular] => H+ [cytoplasm] + D-fructose [cytoplasm]
   Genes: HXT10

141. D-fructose transport
   H+ [extracellular] + D-fructose [extracellular] => H+ [cytoplasm] + D-fructose [cytoplasm]
   Genes: HXT4

142. D-fructose transport
   H+ [extracellular] + D-fructose [extracellular] => H+ [cytoplasm] + D-fructose [cytoplasm]
   Genes: HXT1

143. D-fructose transport
   H+ [extracellular] + D-fructose [extracellular] => H+ [cytoplasm] + D-fructose [cytoplasm]
   Genes: HXT5

144. D-galactose transport
   H+ [extracellular] + D-galactose [extracellular] => H+ [cytoplasm] + D-galactose [cytoplasm]
   Genes: STL1

145. Probable metabolite transport protein YBR241C
   D-galactose [cytoplasm] => D-galactose [vacuole]
   Genes: VVS1

146. Probable metabolite transport protein YBR241C
   D-galactose [vacuole] => D-galactose [cytoplasm]
   Genes: VVS1

147. Probable metabolite transport protein YBR241C
   D-galactose [cytoplasm] => D-galactose [vacuole]
   Genes: VPS73

148. Probable metabolite transport protein YBR241C
   D-galactose [vacuole] => D-galactose [cytoplasm]
   Genes: VPS73

149. D-galactose transport
   H+ [extracellular] + D-galactose [extracellular] => H+ [cytoplasm] + D-galactose [cytoplasm]
   Genes: HXT10

150. D-galactose transport
   H+ [extracellular] + D-galactose [extracellular] => H+ [cytoplasm] + D-galactose [cytoplasm]
   Genes: HXT9

151. D-galactose transport
   H+ [extracellular] + D-galactose [extracellular] => H+ [cytoplasm] + D-galactose [cytoplasm]
   Genes: GAL2

152. D-galactose transport
   H+ [extracellular] + D-galactose [extracellular] => H+ [cytoplasm] + D-galactose [cytoplasm]
   Genes: HXT14

153. D-galactose transport
   H+ [extracellular] + D-galactose [extracellular] => H+ [cytoplasm] + D-galactose [cytoplasm]
   Genes: HXT11

154. D-mannose transport
   H+ [extracellular] + D-mannose [extracellular] => H+ [cytoplasm] + D-mannose [cytoplasm]
   Genes: HXT15

155. D_mannose transport
   D-mannose [cytoplasm] <=> D-mannose [endoplasmic reticulum]

156. D-mannose transport
   H+ [extracellular] + D-mannose [extracellular] => H+ [cytoplasm] + D-mannose [cytoplasm]
   Genes: HXT8

157. D-mannose transport
   H+ [extracellular] + D-mannose [extracellular] => H+ [cytoplasm] + D-mannose [cytoplasm]
   Genes: HXT9

158. D-mannose transport
   H+ [extracellular] + D-mannose [extracellular] => H+ [cytoplasm] + D-mannose [cytoplasm]
   Genes: HXT16

159. D-mannose transport
   H+ [extracellular] + D-mannose [extracellular] => H+ [cytoplasm] + D-mannose [cytoplasm]
   Genes: HXT2

160. D-mannose transport
   H+ [extracellular] + D-mannose [extracellular] => H+ [cytoplasm] + D-mannose [cytoplasm]
   Genes: HXT17

161. D-mannose transport
   H+ [extracellular] + D-mannose [extracellular] => H+ [cytoplasm] + D-mannose [cytoplasm]
   Genes: HXT11

162. D-mannose transport
   H+ [extracellular] + D-mannose [extracellular] => H+ [cytoplasm] + D-mannose [cytoplasm]
   Genes: HXT7

163. D-mannose transport
   H+ [extracellular] + D-mannose [extracellular] => H+ [cytoplasm] + D-mannose [cytoplasm]
   Genes: HXT6

164. D-mannose transport
   H+ [extracellular] + D-mannose [extracellular] => H+ [cytoplasm] + D-mannose [cytoplasm]
   Genes: HXT3

165. D-mannose transport
   H+ [extracellular] + D-mannose [extracellular] => H+ [cytoplasm] + D-mannose [cytoplasm]
   Genes: HXT13

166. D-mannose transport
   H+ [extracellular] + D-mannose [extracellular] => H+ [cytoplasm] + D-mannose [cytoplasm]
   Genes: HXT10

167. D-mannose transport
   H+ [extracellular] + D-mannose [extracellular] => H+ [cytoplasm] + D-mannose [cytoplasm]
   Genes: HXT4

168. D-mannose transport
   H+ [extracellular] + D-mannose [extracellular] => H+ [cytoplasm] + D-mannose [cytoplasm]
   Genes: HXT1

169. D-mannose transport
   H+ [extracellular] + D-mannose [extracellular] => H+ [cytoplasm] + D-mannose [cytoplasm]
   Genes: HXT5

170. fadH2 transport
   FADH2 [mitochondrion] => FADH2 [cytoplasm]
   Genes: FLX1

171. folic acid transport
   folate [extracellular] <=> folate [cytoplasm]

172. glucose transport
   D-glucose [extracellular] => D-glucose [cytoplasm]
   Genes: HXT15

173. glucose transport, vacuolar
   D-glucose [cytoplasm] => D-glucose [vacuole]
   Genes: VVS1

174. glucose transport, vacuolar
   D-glucose [vacuole] => D-glucose [cytoplasm]
   Genes: VVS1

175. glucose transport, vacuolar
   D-glucose [cytoplasm] => D-glucose [vacuole]
   Genes: VPS73

176. glucose transport, vacuolar
   D-glucose [vacuole] => D-glucose [cytoplasm]
   Genes: VPS73

177. D_glucose transport
   D-glucose [cytoplasm] <=> D-glucose [endoplasmic reticulum]

178. glucose transport
   D-glucose [extracellular] => D-glucose [cytoplasm]
   Genes: HXT1

179. glucose transport
   D-glucose [extracellular] => D-glucose [cytoplasm]
   Genes: HXT5

180. glucose transport
   D-glucose [extracellular] => D-glucose [cytoplasm]
   Genes: HXT8

181. glucose transport
   D-glucose [extracellular] => D-glucose [cytoplasm]
   Genes: HXT9

182. glucose transport
   D-glucose [extracellular] => D-glucose [cytoplasm]
   Genes: HXT16

183. glucose transport
   D-glucose [extracellular] => D-glucose [cytoplasm]
   Genes: MPH3

184. glucose transport
   D-glucose [extracellular] => D-glucose [cytoplasm]
   Genes: GAL2

185. glucose transport
   D-glucose [extracellular] => D-glucose [cytoplasm]
   Genes: HXT2

186. glucose transport
   D-glucose [extracellular] => D-glucose [cytoplasm]
   Genes: HXT17

187. glucose transport
   D-glucose [extracellular] => D-glucose [cytoplasm]
   Genes: HXT11

188. glucose transport
   D-glucose [extracellular] => D-glucose [cytoplasm]
   Genes: MPH2

189. glucose transport
   D-glucose [extracellular] => D-glucose [cytoplasm]
   Genes: CIN10

190. glucose transport
   D-glucose [extracellular] => D-glucose [cytoplasm]
   Genes: HXT7

191. glucose transport
   D-glucose [extracellular] => D-glucose [cytoplasm]
   Genes: HXT6

192. glucose transport
   D-glucose [extracellular] => D-glucose [cytoplasm]
   Genes: HXT3

193. glucose transport
   D-glucose [extracellular] => D-glucose [cytoplasm]
   Genes: STL1

194. glucose transport
   D-glucose [extracellular] => D-glucose [cytoplasm]
   Genes: HXT13

195. glucose transport
   D-glucose [extracellular] => D-glucose [cytoplasm]
   Genes: HXT10

196. glucose transport
   D-glucose [extracellular] => D-glucose [cytoplasm]
   Genes: HXT4

197. glutathione transport
   glutathione [extracellular] => glutathione [cytoplasm]
   Genes: OPT1

198. reduced glutathione via ABC system
   H2O [cytoplasm] + ATP [cytoplasm] + glutathione [cytoplasm] => H+ [cytoplasm] + phosphate [cytoplasm] + ADP [cytoplasm] + glutathione [vacuole]
   Genes: YCF1

199. glutathione transport
   glutathione [vacuole] => glutathione [cytoplasm]
   Genes: YCF1

200. glutathione transport
   glutathione [cytoplasm] => glutathione [vacuole]
   Genes: YCF1

201. glutathione transport
   glutathione [vacuole] => glutathione [cytoplasm]
   Genes: BPT1

202. glutathione transport
   glutathione [cytoplasm] => glutathione [vacuole]
   Genes: BPT1

203. glutathione transport
   glutathione [cytoplasm] <=> glutathione [endoplasmic reticulum]

204. glycogen vacuolar 'transport' via autophagy
   glycogen [cytoplasm] => glycogen [vacuole]

205. GTP/GDP translocase
   H+ [cytoplasm] + GDP [mitochondrion] + GTP [cytoplasm] => H+ [mitochondrion] + GTP [mitochondrion] + GDP [cytoplasm]
   Genes: GGC1

206. inositol transport
   H+ [extracellular] + myo-inositol [extracellular] => H+ [cytoplasm] + myo-inositol [cytoplasm]
   Genes: ITR1

207. myo-inositol transport, cytoplasm-ER membrane
   myo-inositol [cytoplasm] <=> myo-inositol [endoplasmic reticulum membrane]

208. inositol transport
   H+ [extracellular] + myo-inositol [extracellular] => H+ [cytoplasm] + myo-inositol [cytoplasm]
   Genes: ITR2

209. iron (II) transport
   iron(2+) [extracellular] => iron(2+) [cytoplasm]
   Genes: FET4

210. iron (II) transport
   iron(2+) [cytoplasm] => iron(2+) [mitochondrion]
   Genes: MRS3

211. iron (II) transport
   iron(2+) [cytoplasm] => iron(2+) [mitochondrion]
   Genes: MRS4

212. Fe(II):NADP+ oxidoreductase
   H+ [cytoplasm] + NADP(+) [cytoplasm] + 2 iron(2+) [cytoplasm] => NADPH [cytoplasm] + 2 iron(3+) [extracellular]
   Genes: FRE8

213. Fe(II):NADP+ oxidoreductase
   NADPH [cytoplasm] + 2 iron(3+) [extracellular] => H+ [cytoplasm] + NADP(+) [cytoplasm] + 2 iron(2+) [cytoplasm]
   Genes: FRE8

214. Fe(II):NADP+ oxidoreductase
   H+ [cytoplasm] + NADP(+) [cytoplasm] + 2 iron(2+) [cytoplasm] => NADPH [cytoplasm] + 2 iron(3+) [extracellular]
   Genes: FRE2

215. Fe(II):NADP+ oxidoreductase
   NADPH [cytoplasm] + 2 iron(3+) [extracellular] => H+ [cytoplasm] + NADP(+) [cytoplasm] + 2 iron(2+) [cytoplasm]
   Genes: FRE2

216. Fe(II):NADP+ oxidoreductase
   H+ [cytoplasm] + NADP(+) [cytoplasm] + 2 iron(2+) [cytoplasm] => NADPH [cytoplasm] + 2 iron(3+) [extracellular]
   Genes: FRE1

217. Fe(II):NADP+ oxidoreductase
   NADPH [cytoplasm] + 2 iron(3+) [extracellular] => H+ [cytoplasm] + NADP(+) [cytoplasm] + 2 iron(2+) [cytoplasm]
   Genes: FRE1

218. Fe(II):NADP+ oxidoreductase
   H+ [cytoplasm] + NADP(+) [cytoplasm] + 2 iron(2+) [cytoplasm] => NADPH [cytoplasm] + 2 iron(3+) [extracellular]
   Genes: FRE4

219. Fe(II):NADP+ oxidoreductase
   NADPH [cytoplasm] + 2 iron(3+) [extracellular] => H+ [cytoplasm] + NADP(+) [cytoplasm] + 2 iron(2+) [cytoplasm]
   Genes: FRE4

220. Fe(II):NADP+ oxidoreductase
   H+ [cytoplasm] + NADP(+) [cytoplasm] + 2 iron(2+) [cytoplasm] => NADPH [cytoplasm] + 2 iron(3+) [extracellular]
   Genes: FRE7

221. Fe(II):NADP+ oxidoreductase
   NADPH [cytoplasm] + 2 iron(3+) [extracellular] => H+ [cytoplasm] + NADP(+) [cytoplasm] + 2 iron(2+) [cytoplasm]
   Genes: FRE7

222. Fe(II):NADP+ oxidoreductase
   H+ [cytoplasm] + NADP(+) [cytoplasm] + 2 iron(2+) [cytoplasm] => NADPH [cytoplasm] + 2 iron(3+) [extracellular]
   Genes: FRE3

223. Fe(II):NADP+ oxidoreductase
   NADPH [cytoplasm] + 2 iron(3+) [extracellular] => H+ [cytoplasm] + NADP(+) [cytoplasm] + 2 iron(2+) [cytoplasm]
   Genes: FRE3

224. Fe(II):NADP+ oxidoreductase
   H+ [cytoplasm] + NADP(+) [cytoplasm] + 2 iron(2+) [cytoplasm] => NADPH [cytoplasm] + 2 iron(3+) [extracellular]
   Genes: FRE5

225. Fe(II):NADP+ oxidoreductase
   NADPH [cytoplasm] + 2 iron(3+) [extracellular] => H+ [cytoplasm] + NADP(+) [cytoplasm] + 2 iron(2+) [cytoplasm]
   Genes: FRE5

226. Fe(II):NADP+ oxidoreductase
   H+ [cytoplasm] + NADP(+) [cytoplasm] + 2 iron(2+) [cytoplasm] => NADPH [cytoplasm] + 2 iron(3+) [vacuole]
   Genes: FRE6

227. Fe(II):NADP+ oxidoreductase
   NADPH [cytoplasm] + 2 iron(3+) [vacuole] => H+ [cytoplasm] + NADP(+) [cytoplasm] + 2 iron(2+) [cytoplasm]
   Genes: FRE6

228. NADP(+) transport
   NADP(+) [cytoplasm] <=> NADP(+) [endoplasmic reticulum]

229. NADP(+) transport, cytoplasm-ER membrane
   NADP(+) [cytoplasm] <=> NADP(+) [endoplasmic reticulum membrane]

230. NADP(+) transport, cytoplasm-lipid particle
   NADP(+) [cytoplasm] <=> NADP(+) [lipid particle]

231. SAM transporting into nucleus
   NADP(+) [cytoplasm] => NADP(+) [nucleus]

232. SAM transporting from nucleus
   NADP(+) [nucleus] => NADP(+) [cytoplasm]

233. iron (II) transport
   iron(2+) [extracellular] => iron(2+) [cytoplasm]
   Genes: FET3

234. isoamyl acetate transport
   isoamyl acetate [cytoplasm] => isoamyl acetate [extracellular]

235. isobutyl acetate transport
   isobutyl acetate [cytoplasm] => isobutyl acetate [extracellular]

236. isopentenyl diphosphate transport
   isopentenyl diphosphate [cytoplasm] <=> isopentenyl diphosphate [mitochondrion]

237. L-aspartate transport
   H+ [vacuole] + L-aspartate [vacuole] => H+ [cytoplasm] + L-aspartate [cytoplasm]
   Genes: AVT6

238. L-aspartate transport
   H+ [cytoplasm] + L-aspartate [cytoplasm] => H+ [extracellular] + L-aspartate [extracellular]
   Genes: AGP3

239. L-aspartate transport
   H+ [extracellular] + L-aspartate [extracellular] => H+ [cytoplasm] + L-aspartate [cytoplasm]
   Genes: AGP3

240. L-aspartate transport
   H+ [cytoplasm] + L-aspartate [cytoplasm] => H+ [extracellular] + L-aspartate [extracellular]
   Genes: GAP1

241. L-aspartate transport
   H+ [extracellular] + L-aspartate [extracellular] => H+ [cytoplasm] + L-aspartate [cytoplasm]
   Genes: GAP1

242. L-aspartate transport
   H+ [cytoplasm] + L-aspartate [cytoplasm] => H+ [extracellular] + L-aspartate [extracellular]
   Genes: DIP5

243. L-aspartate transport
   H+ [extracellular] + L-aspartate [extracellular] => H+ [cytoplasm] + L-aspartate [cytoplasm]
   Genes: DIP5

244. aspartate-glutamate transporter
   L-aspartate [cytoplasm] + L-glutamate [peroxisome] <=> L-glutamate [cytoplasm] + L-aspartate [peroxisome]

245. aspartate-glutamate transporter
   L-glutamate [cytoplasm] + L-aspartate [mitochondrion] => L-glutamate [mitochondrion] + L-aspartate [cytoplasm]
   Genes: AGC1

246. L-glutamate transport
   L-glutamate [cytoplasm] => L-glutamate [mitochondrion]
   Genes: AGC1

247. L-glutamate transport
   H+ [cytoplasm] + L-glutamate [cytoplasm] => H+ [extracellular] + L-glutamate [extracellular]
   Genes: AGP1

248. L-glutamate transport
   H+ [extracellular] + L-glutamate [extracellular] => H+ [cytoplasm] + L-glutamate [cytoplasm]
   Genes: AGP1

249. L-glutamate transport
   H+ [cytoplasm] + L-glutamate [cytoplasm] => H+ [extracellular] + L-glutamate [extracellular]
   Genes: AGP3

250. L-glutamate transport
   H+ [extracellular] + L-glutamate [extracellular] => H+ [cytoplasm] + L-glutamate [cytoplasm]
   Genes: AGP3

251. L-glutamate transport
   H+ [cytoplasm] + L-glutamate [cytoplasm] => H+ [extracellular] + L-glutamate [extracellular]
   Genes: GAP1

252. L-glutamate transport
   H+ [extracellular] + L-glutamate [extracellular] => H+ [cytoplasm] + L-glutamate [cytoplasm]
   Genes: GAP1

253. L-glutamate transport
   H+ [cytoplasm] + L-glutamate [cytoplasm] => H+ [extracellular] + L-glutamate [extracellular]
   Genes: DIP5